Path2Models BMID000000142162: Galactose metabolism
Organism: Natronomonas moolapensis (strain DSM 18674 / JCM 14361 / 8.8.11)
2 reactions and 3 genes.
The model assigns no subsystems; reactions are grouped by the KEGG pathway of their KEGG reaction, so a group may be only a fragment of its pathway. Arrows are two-way because the pipeline did not curate directions.

reaction | equation | compartment | EC | gene rule | PMID
alpha-D-Glucose 1-phosphate 1,6-phosphomutase | alpha-D-glucose 6-phosphate(2-) <-> alpha-D-glucose 1-phosphate(2-) | intracellular | 5.4.2.10, 5.4.2.2, 5.4.2.5, 5.4.2.6, 5.4.2.8 | glmM | -
UDP-glucose 4-epimerase | UDP-D-glucose(2-) <-> UDP-alpha-D-galactose | intracellular | 5.1.3.2 | NMLP_RS04505 or NMLP_RS12500 | -